One subsystem of Methylomonas_koyamae_model (xinlia/BuildGEM), a genome-scale metabolic model of Methylomonas koyamae: 9 reactions.
The model file names no subsystems; reactions are grouped by the subsystem or pathway that their identifiers have in BiGG, VMH, KEGG or MetaCyc, so a group may be only a fragment of its pathway.

1. Aspartate kinase, EC 2.7.2.4
   L-Aspartate + ATP C10H12N5O13P3 => 4-Phospho-L-aspartate + ADP C10H12N5O10P2  (cytosol)

2. Threonine synthase, EC 4.2.3.1
   O-Phospho-L-homoserine + H2O => Phosphate + L-Threonine  (cytosol)

3. Threonine aldolase, EC 4.1.2.48, 4.1.2.5
   L-Threonine => Acetaldehyde + Glycine  (cytosol)

4. Aspartate-semialdehyde dehydrogenase, EC 1.2.1.11
   L-Aspartate 4-semialdehyde + NADP+ + Phosphate => 4-Phospho-L-aspartate + H+ + NADPH  (cytosol)

5. Tetrahydrodipicolinate succinylase, EC 2.3.1.117
   2,3,4,5-Tetrahydrodipicolinate + H2O + Succinyl-CoA => N-Succinyl-2-L-amino-6-oxoheptanedioate + CoA  (cytosol)

6. Succinyldiaminopimelate transaminase, EC 2.6.1.17
   N-Succinyl-LL-2,6-diaminoheptanedioate + 2-Oxoglutarate => L-Glutamate + N-Succinyl-2-L-amino-6-oxoheptanedioate  (cytosol)

7. Succinyl-diaminopimelate desuccinylase, EC 3.5.1.18
   H2O + N-Succinyl-LL-2,6-diaminoheptanedioate => LL-2,6-Diaminoheptanedioate + Succinate  (cytosol)

8. Diaminopimelate epimerase, EC 5.1.1.7
   LL-2,6-Diaminoheptanedioate => Meso-2,6-Diaminoheptanedioate  (cytosol)

9. Diaminopimelate decarboxylase, EC 4.1.1.20
   Meso-2,6-Diaminoheptanedioate + H+ => L-Lysine + CO2  (cytosol)

Subsystem: Threonine and Lysine Metabolism